One subsystem of AGORA2 Salmonella enterica subsp enterica serovar Enteritidis str CDC 2010K 1565, a genome-scale metabolic model of Salmonella enterica subsp enterica serovar Enteritidis str CDC 2010K 1565, version 2.01: 10 reactions and 10 genes.

reaction | equation | compartment | EC | gene rule | PMID
(S)-3-Hydroxybutanoyl-coa[c] 3-epimerase | (S)-3-hydroxybutanoyl-CoA(4-) ⇌ (R)-3-hydroxybutanoyl-CoA(4-) | cytosol | 5.1.2.3 | SEEE1565_RS28565 or SEEE1565_RS45560 | -
(R)-3-Hydroxybutanoate:NAD+ oxidoreductase | (R)-3-hydroxybutyrate + NAD+ ⇌ Acetoacetate + H+ + NADH | cytosol | 1.1.1.30 | SEEE1565_RS36785 | -
Acetyl-CoA:acetoacetyl-CoA transferase, reversible | Acetoacetyl-CoA + Acetate ⇌ Acetoacetate + Acetyl-CoA | cytosol | 2.8.3.8 | SEEE1565_RS37295 and SEEE1565_RS37295 | -
acetyl-CoA: 4-hydroxybutanoate CoA transferase | 4-Hydroxybutanoate + Acetyl-CoA ⇌ 4-Hydroxybutyryl-CoA + Acetate | cytosol | 2.8.3.- | SEEE1565_RS34980 | -
Acetyl-CoA:butyrate-CoA transferase, reversible | Acetate + Butanoyl-CoA ⇌ Acetyl-CoA + Butyrate | cytosol | 2.8.3.8 | SEEE1565_RS37295 and SEEE1565_RS37295 | -
glutaryl-CoA dehydrogenase | FAD + glutaryl-CoA(5-) + H+ → crotonoyl-CoA(4-) + CO2 + FADH2 | cytosol | 1.3.8.6 | - | -
acyl-CoA dehydrogenase (butanoyl-CoA) | crotonoyl-CoA(4-) + H+ + NADH ⇌ Butanoyl-CoA + NAD+ | cytosol | 1.3.8.1 | SEEE1565_RS43755 | -
Hydroxymethylglutaryl-CoA lyase | Hydroxymethylglutaryl-CoA → Acetoacetate + Acetyl-CoA | cytosol | 4.1.3.4 | SEEE1565_RS34990 | -
succinate-semialdehyde dehydrogenase (NAD), reversible | H2O + NAD+ + Succinic semialdehyde ⇌ 2 H+ + NADH + Succinate | cytosol | 1.2.1.16, 1.2.1.24 | SEEE1565_RS32230 or SEEE1565_RS38885 | -
succinate-semialdehyde dehydrogenase (NADP), reversible | H2O + NADP+ + Succinic semialdehyde ⇌ 2 H+ + NADPH + Succinate | cytosol | 1.2.1.16 | SEEE1565_RS42580 | -

Subsystem: Butanoate metabolism